Achromobacter xylosoxidans GCA_001299295.1 (cristalzucsd/Achromobacter_xylosoxidans): Methylglyoxal Metabolism
Organism: Achromobacter xylosoxidans
6 reactions and 8 genes.
The model file names no subsystems; reactions are grouped by the subsystem or pathway that their identifiers have in BiGG, VMH, KEGG or MetaCyc, so a group may be only a fragment of its pathway.

1. Methylglyoxal synthase, EC 4.2.3.3
   Dihydroxyacetone phosphate → Phosphate + Methylglyoxal  (cytoplasm)
   Genes: G_CUJ19887__46__1 [CUJ19887.1]

2. Lactoylglutathione lyase, EC 4.4.1.5
   Reduced glutathione + Methylglyoxal → (R)-S-Lactoylglutathione  (cytoplasm)
   Genes: G_CUJ77823__46__1 [CUJ77823.1]

3. Hydroxyacylglutathione hydrolase, EC 3.1.2.6
   (R)-S-Lactoylglutathione + H2O → H+ + Reduced glutathione + D-Lactate  (cytoplasm)
   Genes: G_CUJ50973__46__1 [CUJ50973.1]

4. Aldose reductase (methylglyoxal), EC 1.1.1.-
   H+ + Methylglyoxal + Nicotinamide adenine dinucleotide phosphate - reduced → Nicotinamide adenine dinucleotide phosphate + Acetol cytosol  (cytoplasm)
   Genes: G_CUI92569__46__1 [CUI92569.1] or G_CUJ73077__46__1 [CUJ73077.1] or G_CUJ04100__46__1 [CUJ04100.1]

5. Aldose reductase (methylglyoxal) (nadh)
   H+ + Methylglyoxal + Nicotinamide adenine dinucleotide - reduced → Nicotinamide adenine dinucleotide + Acetol cytosol  (cytoplasm)
   Genes: G_CUI97525__46__1 [CUI97525.1]

6. D-Lactaldehyde:NAD+ 1-oxidoreductase, EC 1.1.1.79, 1.1.1.78
   H+ + Methylglyoxal + Nicotinamide adenine dinucleotide - reduced → Nicotinamide adenine dinucleotide + D-Lactaldehyde  (cytoplasm)
   Genes: G_CUJ71113__46__1 [CUJ71113.1]